One subsystem of Achromobacter xylosoxidans GCA_013282235.1 (cristalzucsd/Achromobacter_xylosoxidans), a genome-scale metabolic model of Achromobacter xylosoxidans: 19 reactions and 23 genes.
The model file names no subsystems; reactions are grouped by the subsystem or pathway that their identifiers have in BiGG, VMH, KEGG or MetaCyc, so a group may be only a fragment of its pathway.

- N-Succinyl-LL-2,6-diaminoheptanedioate + H2O -> LL-2,6-Diaminoheptanedioate + Succinate in the cytoplasm. Succinyl-diaminopimelate desuccinylase (EC 3.5.1.18), encoded by G_QKI73504__46__1.
- LL-2,6-Diaminoheptanedioate <-> Meso-2,6-Diaminoheptanedioate in the cytoplasm. Diaminopimelate epimerase (EC 5.1.1.7), encoded by G_QKI70368__46__1.
- H+ + Meso-2,6-Diaminoheptanedioate -> L-Lysine + CO2 in the cytoplasm. Diaminopimelate decarboxylase (EC 4.1.1.20), encoded by G_QKI68606__46__1 or G_QKI70463__46__1.
- H+ + L-Lysine -> 1,5-Diaminopentane + CO2 in the cytoplasm. Lysine decarboxylase (EC 4.1.1.18), encoded by G_QKI69933__46__1.
- L-Lysine <-> (3S)-3,6-Diaminohexanoate in the cytoplasm. Lysine 2,3-aminomutase (EC 5.4.3.2), encoded by G_QKI73880__46__1.
- L-Aspartate + ATP <-> ADP + 4-Phospho-L-aspartate in the cytoplasm. Aspartate kinase (EC 2.7.2.4), encoded by G_QKI69081__46__1.
- L-Aspartate 4-semialdehyde + Phosphate + NADP+ <-> H+ + NADPH + 4-Phospho-L-aspartate in the cytoplasm. Aspartate-semialdehyde dehydrogenase (EC 1.2.1.11), encoded by G_QKI72348__46__1.
- L-Homoserine + NADP+ <-> H+ + L-Aspartate 4-semialdehyde + NADPH in the cytoplasm. Homoserine dehydrogenase (NADPH) (EC 1.1.1.3), encoded by G_QKI73787__46__1 or G_QKI70113__46__1.
- L-Aspartate 4-semialdehyde + Pyruvate -> H+ + 2 H2O + 2,3-Dihydrodipicolinate in the cytoplasm. Dihydrodipicolinate synthase, encoded by G_QKI69131__46__1.
- H+ + NADPH + 2,3-Dihydrodipicolinate -> NADP+ + 2,3,4,5-Tetrahydrodipicolinate in the cytoplasm. Dihydrodipicolinate reductase (NADPH) (EC 1.3.1.26), encoded by G_QKI71593__46__1.
- H2O + 2,3,4,5-Tetrahydrodipicolinate + Succinyl-CoA -> N-Succinyl-2-L-amino-6-oxoheptanedioate + CoA in the cytoplasm. Tetrahydrodipicolinate succinylase (EC 2.3.1.117), encoded by G_QKI70958__46__1 or G_QKI68534__46__1.
- 2-Oxoglutarate + N-Succinyl-LL-2,6-diaminoheptanedioate <-> L-Glutamate + N-Succinyl-2-L-amino-6-oxoheptanedioate in the cytoplasm. Succinyldiaminopimelate transaminase (EC 2.6.1.17), encoded by G_QKI68533__46__1.
- L-Allo-threonine -> Glycine + Acetaldehyde in the cytoplasm. L-allo-Threonine Aldolase, encoded by G_QKI71217__46__1 or G_QKI71855__46__1.
- L-Homoserine + ATP -> H+ + ADP + O-Phospho-L-homoserine in the cytoplasm. Homoserine kinase (EC 2.7.1.39), encoded by G_QKI72327__46__1.
- H2O + O-Phospho-L-homoserine -> L-Threonine + Phosphate in the cytoplasm. Threonine synthase (EC 4.2.3.1), encoded by G_QKI72117__46__1.
- L-Threonine -> Glycine + Acetaldehyde in the cytoplasm. Threonine aldolase (EC 4.1.2.5, 4.1.2.48), encoded by G_QKI70584__46__1 or G_QKI70954__46__1 or G_QKI71855__46__1.
- NADP+ + L-Allo-threonine <-> H+ + L-2-Amino-3-oxobutanoate + NADPH in the cytoplasm. L-allo-threonine dehydrogenase (EC 1.1.1.381), encoded by G_QKI70956__46__1.
- H+ + L-2-Amino-3-oxobutanoate -> Aminoacetone + CO2 in the cytoplasm. L-2-amino-3-oxobutanoate decarboxylation (spontaneous) (EC 1.1.1.381), spontaneous (no gene).
- H+ + Aminoacetone + NADH <-> NAD+ + 1-Aminopropan-2-ol in the cytoplasm. Aminopropanol dehydrogenase reversible (EC 2.3.1.37, 1.1.1.75), encoded by G_QKI68932__46__1.

Subsystem: Threonine and Lysine Metabolism